AGORA2 Bacillus thuringiensis MC28: Vitamin B2 metabolism
Organism: Bacillus thuringiensis MC28
12 reactions and 16 genes.

- D-ribulose 5-phosphate(2-) -> 3,4-dihydroxy-2-butanone 4-phosphate + Formate + H+ in the cytosol. 3,4-Dihydroxy-2-butanone-4-phosphate synthase (EC 4.1.99.12), encoded by 1195464.3.3466_6.peg.
- 4-(1-D-Ribitylamino)-5-aminouracil + 3,4-dihydroxy-2-butanone 4-phosphate -> 6,7-Dimethyl-8-(1-D-ribityl)lumazine + 2 H2O + phosphate in the cytosol. riboflavin synthase (EC 2.5.1.9), encoded by 1195464.3.3467_8.peg.
- 2 6,7-Dimethyl-8-(1-D-ribityl)lumazine -> 4-(1-D-Ribitylamino)-5-aminouracil + Riboflavin in the cytosol. riboflavin synthase (EC 2.5.1.9), encoded by 1195464.3.3465_10.peg.
- ATP + Riboflavin -> ADP + FMN + H+ in the cytosol. Riboflavin Kinase (EC 2.7.1.26), encoded by 1195464.3.3089_17_19.peg.
- ATP + FMN + H+ -> FAD + Diphosphate in the cytosol. FMN Adenylyltransferase (EC 2.7.7.2), encoded by 1195464.3.3089_17_19.peg.
- 2,5-Diamino-6-(ribosylamino)-4-(3H)-pyrimidinone 5-phosphate + H2O + H+ -> 5-Amino-6-(5-phosphoribosylamino)uracil + Ammonium in the cytosol. diaminohydroxyphosphoribosylaminopryrimidine deaminase (25drapp) (EC 3.5.4.26), encoded by 1195464.3."2579_2_5.peg or 1195464.3.3464_2_5".peg.
- 5-Amino-6-(5-phosphoribosylamino)uracil + H+ + NADPH -> 5-Amino-6-(5-phosphoribitylamino)uracil + NADP+ in the cytosol. 5-amino-6-(5-phosphoribosylamino)uracil reductase (EC 1.1.1.193), encoded by 1195464.3."2579_2_5.peg or 1195464.3.3464_2_5".peg.
- 4 Fe2+ + 4 H+ + O2 -> 4 Fe3+ + 2 H2O in the cytosol. Ferroxidase (EC 1.16.3.1), encoded by MC28_RS06115 or MC28_RS21360.
- GTP + 3 H2O -> 2,5-Diamino-6-hydroxy-4-(5-phosphoribosylamino)-pyrimidine + Formate + 2 H+ + Diphosphate in the cytosol. GTP cyclohydrolase II (EC 3.5.4.25), encoded by 1195464.3."2580.peg or 1195464.3.3466_6".peg.
- 2,5-Diamino-6-hydroxy-4-(5-phosphoribosylamino)-pyrimidine + H2O + H+ -> 5-Amino-6-(5-phosphoribosylamino)uracil + Ammonium in the cytosol. diaminohydroxyphosphoribosylaminopyrimidine deaminase (EC 3.5.4.26), encoded by MC28_RS16840 and MC28_RS16840.
- ATP + GTP -> AMP + Guanosine 3-diphosphate 5-triphosphate + H+ in the cytosol. GTP diphosphokinase (EC 2.7.6.5), encoded by MC28_RS18320 or (MC28_RS18010 or MC28_RS02125).
- H2O + NMN -> phosphate + N-Ribosylnicotinamide in the cytosol. 5-Nucleotidase (dTMP) (EC 3.1.3.35, 3.1.3.5, 3.1.3.89), encoded by MC28_RS16795 or MC28_RS11330.

Genes: 1195464.3."2579_2_5.peg, 1195464.3.3464_2_5".peg, 1195464.3.3466_6.peg, MC28_RS16840, MC28_RS06115, MC28_RS21360, 1195464.3.3089_17_19.peg, 1195464.3."2580.peg, 1195464.3.3466_6".peg, MC28_RS18320, MC28_RS18010, MC28_RS02125, MC28_RS16795, MC28_RS11330, 1195464.3.3467_8.peg, 1195464.3.3465_10.peg